SRR9222324.asm1 (Gibbons-Lab/2021_microbiome_course_data): Nucleotide Salvage Pathway
Organism: an organism or community that the file does not name
79 reactions and 35 genes.
The model file names no subsystems; reactions are grouped by the subsystem or pathway that their identifiers have in BiGG, VMH, KEGG or MetaCyc, so a group may be only a fragment of its pathway.

1. Adenosine deaminase (ADA), EC 3.5.4.4
   Adenosine + H2O + H+ => Inosine + Ammonium  (cytosol)
   Genes: k141_13_31

2. Adenine deaminase (ADD), EC 3.5.4.2
   Adenine + H2O + H+ => Hypoxanthine + Ammonium  (cytosol)
   Genes: k141_16_147

3. Hypoxanthine phosphoribosyltransferase (Hypoxanthine) (HXPRT), EC 2.4.2.8
   Hypoxanthine + 5-Phospho-alpha-D-ribose 1-diphosphate => IMP + Diphosphate  (cytosol)
   Genes: k141_35_93 or k141_39_260

4. Purine-nucleoside phosphorylase (Deoxyinosine) (PUNP6), EC 2.4.2.1, 2.4.2.4
   Deoxyinosine + Phosphate <=> 2-Deoxy-D-ribose 1-phosphate + Hypoxanthine  (cytosol)

5. Adenylate kinase (ADK1), EC 2.7.4.3
   AMP + ATP <=> 2 ADP  (cytosol)
   Genes: k141_16_92

6. Adentylate kinase (GTP) (ADK3), EC 2.7.4.10, 2.7.4.4
   AMP + GTP <=> ADP + GDP  (cytosol)
   Genes: k141_16_92 or k141_39_382

7. Adenosine kinase (ADNK1), EC 2.7.1.20, 2.7.1.74
   Adenosine + ATP => ADP + AMP + H+  (cytosol)
   Genes: k141_16_143 or k141_16_92

8. ADPribose diphosphatase (ADPRDP), EC 3.6.1.13
   ADPribose + H2O => AMP + 2 H+ + Alpha-D-Ribose 5-phosphate  (cytosol)
   Genes: k141_33_50

9. Adenine phosphoribosyltransferase (ADPT), EC 2.4.2.7, 2.4.2.8
   Adenine + 5-Phospho-alpha-D-ribose 1-diphosphate => AMP + Diphosphate  (cytosol)
   Genes: k141_35_93 or k141_39_260

10. Ap4A synthetase (AP4AS), EC 2.7.7
   2 ATP + H+ => P1,P4-Bis(5'-adenosyl) tetraphosphate + Diphosphate  (cytosol)
   Genes: k141_40_55

11. Ap4A hydrolase (AP4AH), EC 3.6.1.41
   P1,P4-Bis(5'-adenosyl) tetraphosphate + H2O => 2 ADP + 2 H+  (cytosol)

12. ATP amine hydrolysis (spontaneous) (ATPHs), EC 3.5.4.17, 3.5.4.18
   ATP + H2O + H+ => ITP + Ammonium  (cytosol)
   Genes: none (spontaneous)

13. Adentylate kinase (ITP) (ADK4)
   AMP + ITP <=> ADP + IDP  (cytosol)
   Genes: k141_16_92

14. Nucleoside-triphosphatase (ITP) (NTP10), EC 3.6.1.5
   H2O + ITP => H+ + IDP + Phosphate  (cytosol)
   Genes: k141_39_392

15. Nucleoside triphosphate pyrophosphorylase (itp) (NTPP9), EC 3.6.1.-, 3.6.1.8, 3.6.1.9
   H2O + ITP => H+ + IMP + Diphosphate  (cytosol)
   Genes: k141_13_175 or k141_25_23

16. Cytosine deaminase (CSND), EC 3.5.4.1
   Cytosine + H2O + H+ => Ammonium + Uracil  (cytosol)
   Genes: k141_13_31

17. Dihydrouracil dehydrogenase (NAD) (DURADx), EC 1.3.1.1
   5,6-dihydrouracil + Nicotinamide adenine dinucleotide <=> H+ + Nicotinamide adenine dinucleotide - reduced + Uracil  (cytosol)
   Genes: k141_10_27

18. Uracil phosphoribosyltransferase (UPPRT), EC 2.4.2.9
   5-Phospho-alpha-D-ribose 1-diphosphate + Uracil => Diphosphate + UMP  (cytosol)
   Genes: k141_34_142

19. UMP kinase (UMPK), EC 2.7.4.14, 2.7.4.22, 2.7.4.4
   ATP + UMP <=> ADP + UDP  (cytosol)
   Genes: k141_17_40 or k141_39_375 or (k141_17_40 and k141_39_375)

20. Cytidylate kinase (CMP) (CYTK1), EC 2.7.4.14, 2.7.4.25
   ATP + CMP <=> ADP + CDP  (cytosol)
   Genes: k141_39_375

21. Nucleoside-diphosphate kinase (ATP:CDP) (NDPK3), EC 2.7.4.6
   ATP + CDP <=> ADP + CTP  (cytosol)
   Genes: k141_16_104 or k141_16_92

22. Nucleoside-triphosphatase (CTP) (NTP5), EC 3.6.1.15, 3.6.1.5
   CTP + H2O => CDP + H+ + Phosphate  (cytosol)
   Genes: k141_25_23 or k141_39_392

23. Pyruvate kinase(4) (PYK4), EC 2.7.1.40
   CDP + H+ + Phosphoenolpyruvate => CTP + Pyruvate  (cytosol)
   Genes: k141_16_104

24. Nucleoside triphosphate pyrophosphorylase (ctp) (NTPP4), EC 3.6.1.65, 3.6.1.8, 3.6.1.9
   CTP + H2O => CMP + H+ + Diphosphate  (cytosol)
   Genes: k141_13_175

25. Ribonucleoside triphosphate reductase  CTP (RNTR3), EC 1.17.4.2
   CTP + Reduced thioredoxin => DCTP + H2O + Oxidized thioredoxin  (cytosol)
   Genes: k141_10_39 or k141_37_53 or (k141_37_53 and k141_37_54)

26. DCTP deaminase (DCTPD), EC 3.5.4.13
   DCTP + H2O + H+ => DUTP + Ammonium  (cytosol)
   Genes: k141_40_110

27. DUTP diphosphatase (DUTPDP), EC 3.6.1.-, 3.6.1.23, 3.6.1.9
   DUTP + H2O => DUMP + H+ + Diphosphate  (cytosol)
   Genes: k141_13_175 or k141_34_98

28. 5'-nucleotidase (dUMP) (NTD1), EC 3.1.3.5, 3.1.3.89
   DUMP + H2O => Deoxyuridine + Phosphate  (cytosol)
   Genes: k141_39_38

29. Deoxyuridine kinase (ATP:Deoxyuridine) (DURIK1), EC 2.7.1.145, 2.7.1.21
   ATP + Deoxyuridine => ADP + DUMP + H+  (cytosol)

30. Thymidylate synthase (TMDS), EC 2.1.1.45
   DUMP + 5,10-Methylenetetrahydrofolate => 7,8-Dihydrofolate + DTMP  (cytosol)
   Genes: k141_14_23

31. DTMP kinase (DTMPK), EC 2.7.4.12, 2.7.4.13, 2.7.4.9
   ATP + DTMP <=> ADP + DTDP  (cytosol)
   Genes: k141_14_22

32. Nucleoside-diphosphate kinase (ATP:dTDP) (NDPK4), EC 2.7.4.6
   ATP + DTDP <=> ADP + DTTP  (cytosol)
   Genes: k141_16_92

33. Nucleoside triphosphate pyrophosphorylase (dttp) (NTPP7), EC 3.6.1.19, 3.6.1.9
   DTTP + H2O => DTMP + H+ + Diphosphate  (cytosol)
   Genes: k141_13_175 or k141_39_187

34. 5'-nucleotidase (dTMP) (NTD5), EC 3.1.3.35, 3.1.3.5, 3.1.3.89
   DTMP + H2O => Phosphate + Thymidine  (cytosol)
   Genes: k141_39_38

35. Uridylate kinase (dUMP) (URIDK2r), EC 2.7.4.13, 2.7.4.4, 2.7.4.9
   ATP + DUMP <=> ADP + DUDP  (cytosol)
   Genes: k141_14_22 or k141_17_40 or k141_39_375

36. Nucleoside-diphosphate kinase (ATP:dUDP) (NDPK6), EC 2.7.4.6
   ATP + DUDP <=> ADP + DUTP  (cytosol)
   Genes: k141_16_92

37. Nucleoside-diphosphate kinase (ATP:dCDP) (NDPK7), EC 2.7.4.6
   ATP + DCDP <=> ADP + DCTP  (cytosol)
   Genes: k141_16_92

38. Nucleoside triphosphate pyrophosphorylase (dctp) (NTPP3), EC 3.6.1.12, 3.6.1.65, 3.6.1.9
   DCTP + H2O => DCMP + H+ + Diphosphate  (cytosol)
   Genes: k141_13_175

39. Cytidylate kinase (dCMP) (CYTK2), EC 2.7.4.13, 2.7.4.14, 2.7.4.25
   ATP + DCMP <=> ADP + DCDP  (cytosol)
   Genes: k141_39_375

40. 5'-nucleotidase (dCMP) (NTD3), EC 3.1.3.5, 3.1.3.89
   DCMP + H2O => Deoxycytidine + Phosphate  (cytosol)
   Genes: k141_39_38

41. Deoxycytidine deaminase (DCYTD), EC 3.5.4.5
   Deoxycytidine + H2O + H+ => Deoxyuridine + Ammonium  (cytosol)
   Genes: k141_40_110

42. Ribonucleoside-triphosphate reductase (CTP) (flavodoxin) (RNTR3c)
   CTP + Flavodoxin (reduced) - obsolete => DCTP + Flavodoxin (oxidized) - obsolete + H2O  (cytosol)
   Genes: k141_37_53 or (k141_37_53 and k141_37_54)

43. Ribonucleoside-diphosphate reductase (CDP) (RNDR3), EC 1.17.4.1
   CDP + Reduced thioredoxin => DCDP + H2O + Oxidized thioredoxin  (cytosol)
   Genes: k141_10_39 or k141_14_12

44. GTP diphosphohydrolase (GTPH1), EC 3.6.1.5
   GTP + 2 H2O => GMP + 2 H+ + 2 Phosphate  (cytosol)
   Genes: k141_13_181

45. Guanylate kinase (GMP:ATP) (GK1), EC 2.7.4.8
   ATP + GMP <=> ADP + GDP  (cytosol)
   Genes: k141_14_22 or k141_39_382

46. GTP amine hydrolysis (spontaneous) (GTPHs)
   GTP + H2O + H+ => Ammonium + XTP  (cytosol)
   Genes: none (spontaneous)

47. Nucleoside triphosphate pyrophosphorylase (xtp) (NTPP11), EC 3.6.1.-, 3.6.1.66
   H2O + XTP => H+ + Diphosphate + Xanthosine 5'-phosphate  (cytosol)
   Genes: k141_13_175 or k141_25_23

48. Guanine phosphoribosyltransferase (GUAPRT), EC 2.4.2.22, 2.4.2.7, 2.4.2.8
   Guanine + 5-Phospho-alpha-D-ribose 1-diphosphate => GMP + Diphosphate  (cytosol)
   Genes: k141_35_93 or k141_39_260

49. Nucleoside-diphosphate kinase (ATP:GDP) (NDPK1), EC 2.7.4.6
   ATP + GDP <=> ADP + GTP  (cytosol)
   Genes: k141_16_104 or k141_16_92

50. Nucleoside-diphosphate kinase (ATP:UDP) (NDPK2), EC 2.7.4.6
   ATP + UDP <=> ADP + UTP  (cytosol)
   Genes: k141_16_92

51. Nucleoside triphosphate pyrophosphorylase (utp) (NTPP8), EC 3.6.1.8, 3.6.1.9
   H2O + UTP => H+ + Diphosphate + UMP  (cytosol)
   Genes: k141_13_175 or k141_39_187

52. Ribonucleoside triphosphate reductase  UTP (RNTR4), EC 1.17.4.2
   Reduced thioredoxin + UTP => DUTP + H2O + Oxidized thioredoxin  (cytosol)
   Genes: k141_10_39 or k141_37_53 or (k141_37_53 and k141_37_54)

53. Ribonucleoside-triphosphate reductase (UTP) (flavodoxin) (RNTR4c)
   Flavodoxin (reduced) - obsolete + UTP => DUTP + Flavodoxin (oxidized) - obsolete + H2O  (cytosol)
   Genes: k141_37_53 or (k141_37_53 and k141_37_54)

54. Nicotinate-nucleotide adenylyltransferase (NNATr), EC 2.7.7.1, 2.7.7.18
   ATP + H+ + Nicotinate D-ribonucleotide <=> Deamino-NAD+ + Diphosphate  (cytosol)
   Genes: k141_25_25

55. Nucleoside-triphosphatase (GTP) (NTP3), EC 3.6.1.15, 3.6.1.5, 3.6.5.1, 3.6.5.2, 3.6.5.3, 3.6.5.4, 3.6.5.5, 3.6.5.6
   GTP + H2O => GDP + H+ + Phosphate  (cytosol)
   Genes: k141_16_57 or k141_34_28 or k141_35_49 or k141_39_186 or k141_39_392 or (k141_16_57 and k141_16_58 and k141_25_23)

56. Nucleoside triphosphate pyrophosphorylase (gtp) (NTPP2), EC 3.6.1.-, 3.6.1.8, 3.6.1.9
   GTP + H2O => GMP + H+ + Diphosphate  (cytosol)
   Genes: k141_13_175

57. Nucleoside triphosphate pyrophosphorylase (atp) (NTPP6), EC 3.6.1.8, 3.6.1.9
   ATP + H2O => AMP + H+ + Diphosphate  (cytosol)
   Genes: k141_13_175

58. Pyruvate kinase(2) (PYK2), EC 2.7.1.40
   H+ + Phosphoenolpyruvate + UDP => Pyruvate + UTP  (cytosol)
   Genes: k141_16_104

59. Pyruvate kinase(3) (PYK3), EC 2.7.1.40
   GDP + H+ + Phosphoenolpyruvate => GTP + Pyruvate  (cytosol)
   Genes: k141_16_104

60. Ribonucleoside-diphosphate reductase (ADP) (RNDR1), EC 1.17.4.1
   ADP + Reduced thioredoxin => DADP + H2O + Oxidized thioredoxin  (cytosol)
   Genes: k141_10_39 or k141_14_12

61. Deoxyadenylate kinase (DADK), EC 2.7.4.11, 2.7.4.13, 2.7.4.3
   ATP + DAMP <=> ADP + DADP  (cytosol)
   Genes: k141_16_92

62. Nucleoside-diphosphate kinase (ATP:dADP) (NDPK8), EC 2.7.4.6
   ATP + DADP <=> ADP + DATP  (cytosol)
   Genes: k141_16_92

63. DATP amine hydrolysis (spontaneous) (DATPHs)
   DATP + H2O + H+ => DITP(4-) + Ammonium  (cytosol)
   Genes: none (spontaneous)

64. Nucleoside triphosphate pyrophosphorylase (ditp) (NTPP10), EC 3.6.1.-, 3.6.1.66
   DITP(4-) + H2O => DIMP C10H12N4O7P + H+ + Diphosphate  (cytosol)
   Genes: k141_13_175 or k141_25_23

65. 5'-nucleotidase (dIMP) (NTD12)
   DIMP C10H12N4O7P + H2O => Deoxyinosine + Phosphate  (cytosol)
   Genes: k141_39_38

66. Nucleoside triphosphate pyrophosphorylase (datp) (NTPP5), EC 3.6.1.19, 3.6.1.9
   DATP + H2O => DAMP + H+ + Diphosphate  (cytosol)
   Genes: k141_13_175

67. 5'-nucleotidase (dAMP) (NTD6), EC 3.1.3.5, 3.1.3.89
   DAMP + H2O => Deoxyadenosine + Phosphate  (cytosol)
   Genes: k141_39_38

68. Deoxyadenosine deaminase (DADA), EC 3.5.4.4
   Deoxyadenosine + H2O + H+ => Deoxyinosine + Ammonium  (cytosol)
   Genes: k141_13_31

69. Ribonucleoside-diphosphate reductase (GDP) (RNDR2), EC 1.17.4.1
   GDP + Reduced thioredoxin => DGDP + H2O + Oxidized thioredoxin  (cytosol)
   Genes: k141_10_39 or k141_14_12

70. Deoxyguanylate kinase (dGMP:ATP) (DGK1), EC 2.7.4.12, 2.7.4.13, 2.7.4.8
   ATP + DGMP <=> ADP + DGDP  (cytosol)
   Genes: k141_14_22 or k141_39_382

71. Nucleoside-diphosphate kinase (ATP:dGDP) (NDPK5), EC 2.7.4.6
   ATP + DGDP <=> ADP + DGTP  (cytosol)
   Genes: k141_16_92

72. Nucleoside triphosphate pyrophosphorylase (dgtp) (NTPP1), EC 3.6.1.-, 3.6.1.19, 3.6.1.9
   DGTP + H2O => DGMP + H+ + Diphosphate  (cytosol)
   Genes: k141_13_175

73. 5'-nucleotidase (dGMP) (NTD8), EC 3.1.3.5, 3.1.3.89
   DGMP + H2O => Deoxyguanosine + Phosphate  (cytosol)
   Genes: k141_39_38

74. Ribonucleoside-diphosphate reductase (UDP) (RNDR4), EC 1.17.4.1
   Reduced thioredoxin + UDP => DUDP + H2O + Oxidized thioredoxin  (cytosol)
   Genes: k141_10_39 or k141_13_175 or k141_14_12

75. Ribonucleoside triphosphate reductase  ATP (RNTR1), EC 1.17.4.2
   ATP + Reduced thioredoxin => DATP + H2O + Oxidized thioredoxin  (cytosol)
   Genes: k141_10_39 or k141_37_53 or (k141_37_53 and k141_37_54)

76. Ribonucleoside-triphosphate reductase (ATP) (flavodoxin) (RNTR1c)
   ATP + Flavodoxin (reduced) - obsolete => DATP + Flavodoxin (oxidized) - obsolete + H2O  (cytosol)
   Genes: k141_37_53 or (k141_37_53 and k141_37_54)

77. Ribonucleoside triphosphate reductase  GTP (RNTR2), EC 1.17.4.2
   GTP + Reduced thioredoxin => DGTP + H2O + Oxidized thioredoxin  (cytosol)
   Genes: k141_10_39 or k141_37_53 or (k141_37_53 and k141_37_54)

78. Ribonucleoside-triphosphate reductase (GTP) (flavodoxin) (RNTR2c)
   Flavodoxin (reduced) - obsolete + GTP => DGTP + Flavodoxin (oxidized) - obsolete + H2O  (cytosol)
   Genes: k141_37_53 or (k141_37_53 and k141_37_54)

79. Xanthine phosphoribosyltransferase (XPPT), EC 2.4.2.22, 2.4.2.8
   5-Phospho-alpha-D-ribose 1-diphosphate + Xanthine => Diphosphate + Xanthosine 5'-phosphate  (cytosol)
   Genes: k141_23_89 or k141_35_93 or k141_39_260